N2E2_metabolic_model_Dmed_v2_KBase_model (oerbilgin/sandbox): Nicotinate and nicotinamide metabolism
Organism: an organism or community that the file does not name
17 reactions and 24 genes.
The model file names no subsystems; reactions are grouped by the subsystem or pathway that their identifiers have in BiGG, VMH, KEGG or MetaCyc, so a group may be only a fragment of its pathway.

1. NADPH:NAD+ oxidoreductase (B-specific) (rxn00083_c0), EC 1.6.1.1, 1.6.1.2, 1.6.1.3
   NAD + NADPH <-> NADH + NADP  (cytosol_0)
   Genes: ((N2E2_annotated_genome.CDS.9677)) or ((N2E2_annotated_genome.CDS.10121 or N2E2_annotated_genome.CDS.10120)) or ((N2E2_annotated_genome.CDS.10122))

2. ATP:NAD+ 2'-phosphotransferase (rxn00077_c0), EC 2.7.1.23
   ATP + NAD <-> NADP + ADP + H+  (cytosol_0)
   Genes: N2E2_annotated_genome.CDS.7866

3. 2,6-dihydroxypseudooxynicotinehydrolase (rxn07346_c0), EC 3.7.1.-, 3.7.1.19
   H2O + 2,6-Dihydroxypseudooxynicotine <-> H+ + 2,6-Dihydroxypyridine + 4-Methylaminobutyrate  (cytosol_0)
   Genes: N2E2_annotated_genome.CDS.6778

4. L aspartate oxygen oxidoreductase (rxn00338_c0), EC 1.4.3.16
   O2 + L-Aspartate -> H2O2 + H+ + Iminoaspartate  (cytosol_0)
   Genes: N2E2_annotated_genome.CDS.5956

5. glycerone phosphate iminosuccinate alkyltransferase cyclizing (rxn02988_c0), EC 2.5.1.72
   Glycerone-phosphate + Iminoaspartate -> 2 H2O + Phosphate + Quinolinate  (cytosol_0)
   Genes: N2E2_annotated_genome.CDS.11448

6. Nicotinate nucleotide pyrophosphate phosphoribosyltransferase carboxylating (rxn02402_c0), EC 2.4.2.19
   H+ + PRPP + Quinolinate -> CO2 + PPi + Nicotinate ribonucleotide  (cytosol_0)
   Genes: ((N2E2_annotated_genome.CDS.6586)) or ((N2E2_annotated_genome.CDS.10515))

7. Nicotinate D-ribonucleotide phosphohydrolase (rxn02400_c0), EC 3.1.3.5
   H2O + Nicotinate ribonucleotide -> Phosphate + Nicotinate D-ribonucleoside  (cytosol_0)
   Genes: N2E2_annotated_genome.CDS.11552

8. Nicotinate D-ribonucleoside:orthophosphate ribosyltransferase (rxn01647_c0), EC 2.4.2.1
   Phosphate + Nicotinate D-ribonucleoside <-> H+ + Niacin + Ribose 1-phosphate  (cytosol_0)
   Genes: N2E2_annotated_genome.CDS.10688

9. Nicotinate D ribonucleotide diphosphate phosphoribosyltransferase (rxn01265_c0), EC 2.4.2.11
   PPi + Nicotinate ribonucleotide <-> PRPP + Niacin  (cytosol_0)
   Genes: N2E2_annotated_genome.CDS.6838 or N2E2_annotated_genome.CDS.10325

10. N-Ribosylnicotinamide:orthophosphate ribosyltransferase (rxn01646_c0), EC 2.4.2.1
   Phosphate + N-Ribosylnicotinamide <-> H+ + Nicotinamide + Ribose 1-phosphate  (cytosol_0)
   Genes: N2E2_annotated_genome.CDS.10688

11. Nicotinamide amidohydrolase (rxn00938_c0), EC 3.5.1.19, 3.5.1.4
   H2O + Nicotinamide -> NH3 + Niacin  (cytosol_0)
   Genes: N2E2_annotated_genome.CDS.7726 or N2E2_annotated_genome.CDS.10323

12. Nicotinamide-D-ribonucleotide amidohydrolase (rxn01669_c0), EC 3.5.1.42
   H2O + Nicotinamide ribonucleotide <-> NH3 + Nicotinate ribonucleotide  (cytosol_0)
   Genes: N2E2_annotated_genome.CDS.8762 or N2E2_annotated_genome.CDS.6014

13. ATP:nicotinamide-nucleotide adenylyltransferase (rxn02155_c0), EC 2.7.7.1, 2.7.7.18
   ATP + Nicotinate ribonucleotide <-> PPi + Deamido-NAD  (cytosol_0)
   Genes: ((N2E2_annotated_genome.CDS.11156 or N2E2_annotated_genome.CDS.10322)) or ((N2E2_annotated_genome.CDS.10322 or N2E2_annotated_genome.CDS.11156))

14. deamido NAD ammonia ligase AMP forming (rxn00138_c0), EC 6.3.1.5, 6.3.5.1
   ATP + NH3 + Deamido-NAD -> NAD + PPi + AMP + 2 H+  (cytosol_0)
   Genes: N2E2_annotated_genome.CDS.10326 or N2E2_annotated_genome.CDS.6839

15. Nicotinamide ribonucleotide phosphohydrolase (rxn01670_c0), EC 3.1.3.5
   H2O + Nicotinamide ribonucleotide -> Phosphate + N-Ribosylnicotinamide  (cytosol_0)
   Genes: N2E2_annotated_genome.CDS.11552

16. ATP:N-ribosylnicotinamide 5'-phosphotransferase (rxn01671_c0), EC 2.7.1.22
   ATP + N-Ribosylnicotinamide <-> ADP + H+ + Nicotinamide ribonucleotide  (cytosol_0)
   Genes: ((N2E2_annotated_genome.CDS.8056)) or ((N2E2_annotated_genome.CDS.11279))

17. ATP:nicotinamide-nucleotide adenylyltransferase (rxn00105_c0), EC 2.7.7.1, 2.7.7.18
   ATP + Nicotinamide ribonucleotide <-> NAD + PPi  (cytosol_0)
   Genes: N2E2_annotated_genome.CDS.10322 or N2E2_annotated_genome.CDS.11156

Genes: N2E2_annotated_genome.CDS.11448, N2E2_annotated_genome.CDS.11552, N2E2_annotated_genome.CDS.8762, N2E2_annotated_genome.CDS.6014, N2E2_annotated_genome.CDS.6586, N2E2_annotated_genome.CDS.10515, N2E2_annotated_genome.CDS.7726, N2E2_annotated_genome.CDS.10323, N2E2_annotated_genome.CDS.11156, N2E2_annotated_genome.CDS.10322, N2E2_annotated_genome.CDS.10688, N2E2_annotated_genome.CDS.9677, N2E2_annotated_genome.CDS.10121, N2E2_annotated_genome.CDS.10120, N2E2_annotated_genome.CDS.10122, N2E2_annotated_genome.CDS.6838, N2E2_annotated_genome.CDS.10325, N2E2_annotated_genome.CDS.8056, N2E2_annotated_genome.CDS.11279, N2E2_annotated_genome.CDS.7866, N2E2_annotated_genome.CDS.6778, N2E2_annotated_genome.CDS.5956, N2E2_annotated_genome.CDS.10326, N2E2_annotated_genome.CDS.6839